Listeria_monocytogenes_EGD-e_SEED_model (yw595/SEED): genome-scale metabolic model of Listeria monocytogenes EGD
File Seed169963.1.xml in the GitHub repository yw595/SEED.

The model has 1181 reactions, 1138 metabolites and 793 genes. Metabolites by compartment: cytosol 933, extracellular 205.

Subsystems (reactions, genes):
- Reactions with no subsystem: 587, 318
- Exchange and demand reactions: 103, 0
- Fatty Acid Biosynthesis FASII: 40, 13
- Coenzyme B12 biosynthesis: 27, 17
- pyrimidine conversions: 25, 16
- Purine conversions: 25, 17
- Methionine Biosynthesis: 19, 13
- Mevalonate Branch of Isoprenoid Biosynthesis: 15, 13
- Folate Biosynthesis: 13, 12
- Branched-Chain Amino Acid Biosynthesis: 13, 10
- De Novo Purine Biosynthesis: 11, 14
- Heme and Siroheme Biosynthesis: 11, 11
- Coenzyme A Biosynthesis: 10, 10
- Histidine Biosynthesis: 9, 10
- NAD and NADP cofactor biosynthesis global: 9, 10
- Arginine Biosynthesis: 9, 8
- Tryptophan synthesis: 9, 8
- TCA Cycle: 8, 6
- Menaquinone and Phylloquinone Biosynthesis: 8, 9
- Formaldehyde assimilation: Ribulose monophosphate pathway: 8, 10
- Common Pathway For Synthesis of Aromatic Compounds (DAHP synthase to chorismate): 7, 9
- n-Phenylalkanoic acid degradation: 7, 1
- Glycerol and Glycerol-3-phosphate Uptake and Utilization: 7, 7
- Lysine Biosynthesis DAP Pathway: 7, 7
- Inositol catabolism: 6, 5
- Glutamine, Glutamate, Aspartate and Asparagine Biosynthesis: 6, 9
- Thiamin biosynthesis: 6, 6
- Pentose phosphate pathway: 5, 15
- Isoleucine degradation: 5, 5
- Glycolysis and Gluconeogenesis: 5, 6
- Deoxyribose and Deoxynucleoside Catabolism: 5, 4
- Isoprenoid Biosynthesis: 5, 3
- Propanediol utilization: 5, 7
- Cobalamin synthesis: 5, 5
- Proline Synthesis: 5, 5
- MLST: 5, 5
- Sialic Acid Metabolism: 4, 3
- Pyruvate metabolism II: acetyl-CoA, acetogenesis from pyruvate: 4, 7
- dTDP-rhamnose synthesis: 4, 4
- Maltose and Maltodextrin Utilization: 4, 6
- Threonine and Homoserine Biosynthesis: 4, 6
- Pterin biosynthesis: 4, 1
- Glycolate, glyoxylate interconversions: 4, 1
- Pyruvate metabolism I: anaplerotic reactions, PEP: 4, 4
- Leucine Degradation and HMG-CoA Metabolism: 4, 4
- Phenylalanine and Tyrosine Branches from Chorismate: 4, 2
- Fermentations: Mixed acid: 3, 4
- Beta-Glucoside Metabolism: 3, 14
- Pyruvate Alanine Serine Interconversions: 3, 4
- L-rhamnose utilization: 3, 3
- Pyridoxin (Vitamin B6) Biosynthesis: 3, 4
- Polyamine Metabolism: 3, 4
- Methylglyoxal Metabolism: 3, 3
- Sucrose Metabolism: 3, 2
- Valine degradation: 3, 3
- Macromolecule biosynthesis: 3, 117
- Acetyl-CoA fermentation to Butyrate: 2, 2
- Alanine biosynthesis: 2, 2
- Riboflavin, FMN and FAD metabolism: 2, 2
- Butanol Biosynthesis: 2, 4
- Lactose and Galactose Uptake and Utilization: 2, 2
- D-Tagatose and Galactitol Utilization: 2, 4
- Serine Biosynthesis: 2, 2
- Glycine cleavage system: 2, 4
- Glycerolipid and Glycerophospholipid Metabolism in Bacteria: 2, 5
- Glutathione synthesis: 2, 1
- Hexitol degradation: 2, 2
- Chorismate Synthesis: 2, 3
- Threonine degradation: 1, 1
- CMP-N-acetylneuraminate Biosynthesis: 1, 1
- Dihydroxyacetone kinases: 1, 8
- Methicillin resistance in Staphylococci: 1, 1
- D-ribose utilization: 1, 5
- Glycerol fermenation to 1,3-propanediol: 1, 3
- Lysine degradation: 1, 1
- Methionine Salvage: 1, 1
- Trehalose Biosynthesis: 1, 2
- Nudix proteins (nucleoside triphosphate hydrolases): 1, 1
- Fructose utilization: 1, 1
- Mannose Metabolism: 1, 1
- N-linked Glycosylation in Bacteria: 1, 1
- Teichoic and lipoteichoic acids biosynthesis: 1, 1
- Di-Inositol-Phosphate biosynthesis: 1, 1
- Arginine and Ornithine Degradation: 1, 1
- Protection from Reactive Oxygen Species: 1, 1
- Phenylalanine synthesis: 1, 1
- D-gluconate and ketogluconates metabolism: 1, 1
- One-carbon metabolism by tetrahydropterines: 1, 1
- Fermentations: Lactate: 1, 2
- Ubiquinone Biosynthesis: 1, 1
- Sucrose utilization: 1, 1
- Trehalose Uptake and Utilization: 1, 2
- Chitin and N-acetylglucosamine utilization: 1, 2
- Threonine anaerobic catabolism gene cluster: 1, 2
- Calvin-Benson cycle: 1, 1
- Siderophore enterobactin biosynthesis and ferric enterbactin transport: 1, 1
- Serine-glyoxylate cycle: 1, 3
- Ethanolamine utilization: 1, 2
- Pyruvate:ferredoxin oxidoreductase: 1, 1
- tRNA processing: 1, 5
- Murein hydrolase regulation and cell death: 1, 1
- Glu-tRNA(Gln) transamidation: 1, 1
- D-galactarate, D-glucarate and D-glycerate catabolism: 1, 1
- tRNA modification Archaea Henri: 1, 1
- Biotin biosynthesis: 1, 1

Biomass reaction Biomass: 35.2379 H2O + 40.0531 ATP + 0.0101968 NAD + 0.0101968 NADP + 0.0101968 CoA + 0.0101968 FAD + 0.0101968 Pyridoxal phosphate + 0.0101968 S-Adenosyl-L-methionine + 0.303346 L-Glutamate + 0.0101968 Heme + 0.0101968 Mn2+ + 0.475734 Glycine + 0.0101968 Zn2+ + 0.310965 L-Alanine + 0.0655116 GTP + 0.376206 L-Lysine + 0.172388 L-Aspartate + 0.0101968 GSH + 0.0101968 Sulfate + 0.224771 L-Arginine + 0.0403616 CTP + 0.303346 L-Glutamine + 0.251915 L-Serine + 0.0101968 TPP + 0.0101968 Cu2+ + 0.13191 L-Methionine + 0.0436068 UTP + 0.0101968 Ca2+ + 0.0633359 L-Tryptophan + 0.20477 L-Phenylalanine + 0.129053 L-Tyrosine + 0.0661932 L-Cysteine + 0.0101968 Tetrahydrofolate + 0.0101968 Cl- + 0.403826 L-Leucine + 0.0122216 dATP + 0.0101968 Putrescine + 0.095242 L-Histidine + 0.18715 L-Proline + 0.172388 L-Asparagine + 0.0101968 Co2+ + 0.357634 L-Valine + 0.217152 L-Threonine + 0.0101968 Calomide + 0.0101968 10-Formyltetrahydrofolate + 0.0101968 K+ + 0.0101968 Riboflavin + 0.00748463 dGTP + 0.0101968 Mg_Mg + 0.0101968 Spermidine + 0.314298 L-Isoleucine + 0.0101968 5-Methyltetrahydrofolate + 0.00748463 dCTP + 0.0122216 TTP + 0.00185936 Bactoprenyl diphosphate + 0.0101968 Fe2+ + 0.0101968 fe3 + 0.00185936 tcam + 0.0101968 ACP + 0.0101968 2-Demethylmenaquinone 8 + 0.0101968 Menaquinone 8 + 0.00185936 Peptidoglycan polymer (n subunits) + 0.00185936 glycerol teichoic acid (n=45), linked, unsubstituted + 0.00185936 glycerol teichoic acid (n=45), linked, D-ala substituted + 0.00185936 glycerol teichoic acid (n=45), linked, glucose substituted + 0.00185936 Stearoyllipoteichoic acid (n=24), linked, unsubstituted + 0.00185936 Isoheptadecanoyllipoteichoic acid (n=24), linked, unsubstituted + 0.00185936 Anteisoheptadecanoyllipoteichoic acid (n=24), linked, unsubstituted + 0.00185936 Stearoyllipoteichoic acid (n=24), linked, glucose substituted + 0.00185936 Isoheptadecanoyllipoteichoic acid (n=24), linked, glucose substituted + 0.00185936 Anteisoheptadecanoyllipoteichoic acid (n=24), linked, glucose substituted + 0.00185936 Stearoyllipoteichoic acid (n=24), linked, N-acetyl-D-glucosamine + 0.00185936 Isoheptadecanoyllipoteichoic acid (n=24), linked, N-acetyl-D-glucosamine + 0.00185936 Anteisoheptadecanoyllipoteichoic acid (n=24), linked, N-acetyl-D-glucosamine + 0.00185936 Stearoyllipoteichoic acid (n=24), linked, D-alanine substituted + 0.00185936 Isoheptadecanoyllipoteichoic acid (n=24), linked, D-alanine substituted + 0.00185936 Anteisoheptadecanoyllipoteichoic acid (n=24), linked, D-alanine substituted + 0.017548 Stearoylcardiolipin (B. subtilis) + 0.017548 Isoheptadecanoylcardiolipin (B. subtilis) + 0.017548 Anteisoheptadecanoylcardiolipin (B. subtilis) + Protein biosynthesis + DNA replication + RNA transcription => 40 ADP + 39.9898 Phosphate + 0.16341 PPi + 40 H+ + 0.0101968 Dimethylbenzimidazole + 0.0101968 Cobinamide + Biomass + 0.0101968 apo-ACP + 0.00743743 Peptidoglycan polymer (n-1 subunits)